AGORA2 Escherichia coli KTE102: Histidine metabolism
Organism: Escherichia coli KTE102
16 reactions and 19 genes.

reaction | equation | compartment | EC | gene rule | PMID
ATPPRT: ATP phosphoribosyltransferase | ATP + 5-Phospho-alpha-D-ribose 1-diphosphate -> Diphosphate + 1-(5-Phosphoribosyl)-ATP | cytosol | 2.4.2.17 | 1182701.3.3561_1.peg | -
PRATPP: phosphoribosyl-ATP pyrophosphatase | H2O + 1-(5-Phosphoribosyl)-ATP -> H+ + Diphosphate + 1-(5-Phosphoribosyl)-AMP | cytosol | 3.6.1.31 | 1182701.3.3568_5_4.peg | -
PRAMPC: phosphoribosyl-AMP cyclohydrolase | H2O + 1-(5-Phosphoribosyl)-AMP -> 1-(5-Phosphoribosyl)-5-[(5-phosphoribosylamino)methylideneamino]imidazole-4-carboxamide | cytosol | 3.5.4.19 | 1182701.3.3568_5_4.peg | -
PRMICI: 1-(5-phosphoribosyl)-5-[(5-phosphoribosylamino)methylideneamino)imidazole-4-carboxamide isomerase | 1-(5-Phosphoribosyl)-5-[(5-phosphoribosylamino)methylideneamino]imidazole-4-carboxamide <-> 5-[(5-phospho-1-deoxyribulos-1-ylamino)methylideneamino]-1-(5-phosphoribosyl)imidazole-4-carboxamide | cytosol | 5.3.1.16 | 1182701.3.3566_6.peg | -
IG3PS: Imidazole-glycerol-3-phosphate synthase | L-glutamine + 5-[(5-phospho-1-deoxyribulos-1-ylamino)methylideneamino]-1-(5-phosphoribosyl)imidazole-4-carboxamide -> 5-Amino-1-(5-Phospho-D-ribosyl)imidazole-4-carboxamide + D-erythro-1-(Imidazol-4-yl)glycerol 3-phosphate + L-glutamate + H+ | cytosol | 2.4.2.- | 1182701.3.3565_7.peg | -
IGPDH: imidazoleglycerol-phosphate dehydratase | D-erythro-1-(Imidazol-4-yl)glycerol 3-phosphate -> H2O + 3-(Imidazol-4-yl)-2-oxopropyl phosphate | cytosol | 4.2.1.19 | 1182701.3.3564_11_8.peg | -
HSTPTr: Histidinol-phosphate aminotransferase (EC 2.6.1.9) | 2-Oxoglutarate + L-Histidinol phosphate <-> L-glutamate + 3-(Imidazol-4-yl)-2-oxopropyl phosphate | cytosol | 2.6.1.9 | 1182701.3.3563_9.peg | -
HISTP: histidinol-phosphatase | H2O + L-Histidinol phosphate -> L-Histidinol + phosphate | cytosol | 3.1.3.15 | 1182701.3.3564_11_8.peg | -
HISTD: histidinol dehydrogenase | H2O + L-Histidinol + 2 NAD+ -> 3 H+ + L-histidine + 2 NADH | cytosol | 1.1.1.23 | 1182701.3.3562_15.peg | -
HISDC: Histidine Decarboxylase | H+ + L-histidine -> CO2 + Histamine | cytosol | 4.1.1.22, 4.1.1.28 | WP_001005586.1 or A1WO_RS18470 | -
HISTDOX: L-histidinol:NAD+ oxidoreductase | L-Histidinol + NAD+ <-> H+ + L-Histidinal + NADH | cytosol | - | (WP_016244802.1 or A1WO_RS06040) or (WP_016244802.1 or A1WO_RS06040) | -
HISTLOX: L-histidinal:NAD+ oxidoreductase | H2O + L-Histidinal + NAD+ -> 2 H+ + L-histidine + NADH | cytosol | - | (WP_016244802.1 or A1WO_RS06040) or (WP_016244802.1 or A1WO_RS06040) | -
IMACTD: Imidazole Acetaldeyde Dehydrogenase | H2O + imidazole-4-acetaldehyde + NAD+ -> 2 H+ + imidazol-4-ylacetate + NADH | cytosol | 1.2.1.3 | WP_016244588.1 or WP_000153502.1 or WP_071603536.1 or WP_001075711.1 or WP_071603492.1 | -
IZPN: Imidazolonepropionase | 4-Imidazolone-5-propanoate + H2O -> N-Formimidoyl-L-glutamate + H+ | cytosol | 3.5.2.7 | WP_071587084.1 | -
FGLU: formimidoylglutamase | N-Formimidoyl-L-glutamate + H2O + H+ -> Formamide + L-glutamate | cytosol | 3.5.3.8 | A1WO_RS18220 | -
NFASPAH: N-Formyl-L-aspartate amidohydrolase | H2O + N-Formyl-L-aspartate <-> L-aspartate + Formate | cytosol | - | A1WO_RS07715 | -

Genes: 1182701.3.3561_1.peg, A1WO_RS18220, WP_001005586.1, A1WO_RS18470, 1182701.3.3562_15.peg, WP_016244802.1, A1WO_RS06040, 1182701.3.3564_11_8.peg, 1182701.3.3563_9.peg, 1182701.3.3565_7.peg, WP_016244588.1, WP_000153502.1, WP_071603536.1, WP_001075711.1, WP_071603492.1, WP_071587084.1, A1WO_RS07715, 1182701.3.3568_5_4.peg, 1182701.3.3566_6.peg